# De Novo Triacylglycerol Biosynthesis TG(20:0/i-21:0/i-18:0) (PW142538)

Organism: Mus musculus
Category: Metabolic
Propagated by homology from PW035256

## Description
A triglyceride (TG, triacylglycerol, TAG, or triacylglyceride) is an ester derived from glycerol and three fatty acids. Triglycerides are the main constituents of body fat in humans and other animals, as well as vegetable fat. They are also present in the blood to enable the bidirectional transference of adipose fat and blood glucose from the liver, and are a major component of human skin oils. (Wikipedia) De novo biosynthesis of triglycerides is also known as the phosphatidic acid pathway, and it is mainly associated with the liver and adipose tissue. All membrane-localized enzymes are coloured dark green in the image. First, dihydroxyacetone phosphate (or glycerone phosphate) from glycolysis is used by the cytosolic enzyme glycerol-3-phosphate dehydrogenase [NAD(+)] to synthesize sn-glycerol 3-phosphate. Second, the mitochondrial outer membrane enzyme glycerol-3-phosphate acyltransferase esterifies an acyl-group to the sn-1 position of sn-glycerol 3-phosphate to form 1-acyl-sn-glycerol 3-phosphate (lysophosphatidic acid or LPA). The next three steps are localized to the endoplasmic reticulum membrane. The enzyme 1-acyl-sn-glycerol-3-phosphate acyltransferase converts LPA into phosphatidic acid (1,2-diacyl-sn-glycerol 3-phosphate) by esterifying an acyl-group to the sn-2 position of the glycerol backbone. Next, magnesium-dependent phosphatidate phosphatase catalyzes the conversion of phosphatidic acid into diacylglycerol. Last, the enzyme diacylglycerol O-acyltransferase synthesizes triacylglycerol from diacylglycerol and a fatty acyl-CoA.

## Proteins
Glycerol-3-phosphate dehydrogenase [NAD(+)], cytoplasmic (Gpd1, P13707); Glycerol-3-phosphate dehydrogenase [NAD(+)], cytoplasmic (Gpd1, Q5DTS5); Glycerol-3-phosphate acyltransferase; 1-acyl-sn-glycerol-3-phosphate acyltransferase

## Genes in the diagram
Gpam, Agpat1, Lpin1, Dgat1

## Metabolites
Coenzyme A; DG(20:0/i-21:0/0:0); Dihydroxyacetone phosphate; Eicosanoyl-CoA; Glycerol 3-phosphate; Hydrogen Ion; Isoheneicosanoyl-CoA; Isooctadecanoyl-CoA; LysoPA(20:0/0:0); NAD; NADH; PA(20:0/i-21:0); Phosphate; TG(20:0/i-21:0/i-18:0); Water

## Reactions among these elements
1. Dihydroxyacetone phosphate + NADH => Glycerol 3-phosphate + NAD; catalyst: Glycerol-3-phosphate dehydrogenase [NAD(+)], cytoplasmic (Gpd1)
2. Eicosanoyl-CoA + Glycerol 3-phosphate => Coenzyme A + LysoPA(20:0/0:0); catalyst: Glycerol-3-phosphate acyltransferase (Gpam)
3. LysoPA(20:0/0:0) + Isoheneicosanoyl-CoA => Coenzyme A + PA(20:0/i-21:0); catalyst: 1-Acyl-sn-glycerol-3-phosphate acyltransferase (Agpat2)
4. PA(20:0/i-21:0) + Water => DG(20:0/i-21:0/0:0) + Phosphate; catalyst: Phosphatidate phosphatase (Lpin1)
5. DG(20:0/i-21:0/0:0) + Isooctadecanoyl-CoA => TG(20:0/i-21:0/i-18:0) + Coenzyme A; catalyst: Diacylglycerol O-acyltransferase